GCA_001314995.1 (dienerlab/2026_strain_course): hypotaurine degradation
Organism: an organism or community that the file does not name
25 reactions.

- H2O + NADP + 2,5-Dioxopentanoate <-> 2 H+ + NADPH + 2-Oxoglutarate in the cytosol. 2,5-dioxopentanoate:NADP+ 5-oxidoreductase (EC 1.2.1.3), no gene assigned. KEGG R00264; MetaNetX MNXR106443.
- H2O + NAD + Acetaldehyde -> 2 H+ + NADH + Acetate in the cytosol. Acetaldehyde:NAD+ oxidoreductase (EC 1.2.1.3), no gene assigned. KEGG R00710; MetaNetX MNXR95749.
- 2 H+ + NADH + beta-Alanine <-> H2O + NAD + 3-Aminopropanal in the cytosol. 3-aminopropanal:NAD+ oxidoreductase (EC 1.2.1.3), no gene assigned. KEGG R00904; MetaNetX MNXR95748.
- H2O + NAD + D-Glyceraldehyde -> 2 H+ + NADH + Glycerate in the cytosol. D-Glyceraldehyde:NAD+ oxidoreductase (EC 1.2.1.3), no gene assigned. KEGG R01752; MetaNetX MNXR100310.
- H2O + NADP + 4-Aminobutanal -> 2 H+ + NADPH + GABA in the cytosol. 4-Aminobutyraldehyde:NAD+ oxidoreductase (EC 1.2.1.3), no gene assigned. KEGG R01986; MetaNetX MNXR94991.
- H2O + NAD + 4-Aminobutanal -> 2 H+ + NADH + GABA in the cytosol. 4-aminobutanal:NAD+ 1-oxidoreductase (EC 1.2.1.3), no gene assigned. KEGG R02549; MetaNetX MNXR95191.
- H2O + NAD + Indoleacetaldehyde <-> 2 H+ + NADH + Indoleacetate in the cytosol. Indole-3-acetaldehyde:NAD+ oxidoreductase (EC 1.2.1.3), no gene assigned. KEGG R02678; MetaNetX MNXR95744.
- H2O + NAD + 2-Propyn-1-al <-> 2 H+ + NADH + Propynoate in the cytosol. 2-Propyn-1-al:NAD+ oxidoreductase (EC 1.2.1.3), no gene assigned. KEGG R02940; MetaNetX MNXR107839.
- 2 H2O + NAD + Glucurone -> 3 H+ + NADH + D-Glucarate in the cytosol. D-Glucuronolactone:NAD+ oxidoreductase (EC 1.2.1.3), no gene assigned. KEGG R02957; MetaNetX MNXR95753.
- H2O + NAD + 4-Trimethylammoniobutanal <-> 2 H+ + NADH + gamma-butyrobetaine in the cytosol. 4-Trimethylammoniobutanal:NAD+ 1-oxidoreductase (EC 1.2.1.3), no gene assigned. KEGG R03283; MetaNetX MNXR108074.
- H2O + NAD + Protocatechuatealdehyde <-> 2 H+ + NADH + Homoprotocatechuate in the cytosol. 3,4-Dihydroxyphenylacetaldehyde:NAD+ oxidoreductase (EC 1.2.1.3), no gene assigned. KEGG R03300; MetaNetX MNXR94831.
- H2O + NAD + 3-Oxo-2-methylpropanoate <-> 2 H+ + NADH + Methylmalonate in the cytosol. (S)-Methylmalonate semialdehyde:NAD+ oxidoreductase (EC 1.2.1.3), no gene assigned.
- H2O + NAD + Imidazole acetaldehyde <-> 2 H+ + NADH + 4-Imidazoleacetate in the cytosol. Imidazole acetaldehyde:NAD+ oxidoreductase (EC 1.2.1.3), no gene assigned. KEGG R04065; MetaNetX MNXR95745.
- H2O + NAD + 3alpha,7alpha-Dihydroxy-5beta-cholestan-26-al <-> 2 H+ + NADH + 3alpha,7alpha-Dihydroxy-5beta-cholestanate in the cytosol. 3alpha,7alpha-Dihydroxy-5beta-cholestan-26-al:NAD+ oxidoreductase (EC 1.2.1.3), no gene assigned. KEGG R04506; MetaNetX MNXR108934.
- H2O + NAD + 3,4-Dihydroxymandelaldehyde <-> 2 H+ + NADH + Dihydroxymandelic acid in the cytosol. 3,4-Dihydroxymandelaldehyde:NAD+ oxidoreductase (EC 1.2.1.3), no gene assigned. KEGG R04882; MetaNetX MNXR109188.
- H2O + NAD + 3-Methoxy-4-hydroxyphenylglycolaldehyde <-> 2 H+ + NADH + Vanillylmandelic acid in the cytosol. 3-Methoxy-4-hydroxyphenylglycolaldehyde:NAD+ oxidoreductase (EC 1.2.1.3), no gene assigned. KEGG R04891; MetaNetX MNXR109196.
- H2O + NAD + 5-Hydroxyindoleacetaldehyde <-> 2 H+ + NADH + 5-Hydroxyindoleacetate in the cytosol. 5-Hydroxyindoleacetaldehyde:NAD+ oxidoreductase (EC 1.2.1.3), no gene assigned. KEGG R04903; MetaNetX MNXR109205.
- H2O + NAD + N4-Acetylaminobutanal <-> 2 H+ + NADH + 4-Acetamidobutanoate in the cytosol. N4-Acetylaminobutanal:NAD+ oxidoreductase (EC 1.2.1.3), no gene assigned. KEGG R05050; MetaNetX MNXR101805.
- H2O + NAD + 2-Chloroethanal <-> 2 H+ + NADH + Chloroacetic acid in the cytosol. Chloroacetaldehyde:NAD+ oxidoreductase (EC 1.2.1.3), no gene assigned. KEGG R05286; MetaNetX MNXR109457.
- H2O + NAD + Perillaldehyde <-> 2 H+ + NADH + Perillic acid in the cytosol. Aldehyde:NAD+ oxidoreductase (EC 1.2.1.3), no gene assigned. KEGG R06366; MetaNetX MNXR110183.
- H2O + NAD + octanal <-> 2 H+ + NADH + octanoate in the cytosol. 1-octanal dehydrogenase (NAD+) (EC 1.2.1.3), no gene assigned. MetaNetX MNXR95760.
- H2O + NAD + 1-Octanal <-> 2 H+ + NADH + octanoate in the cytosol. fatty aldehyde dehydrogenase (EC 1.2.1.3), no gene assigned.
- H2O + NADP + Acetaldehyde -> 2 H+ + NADPH + Acetate in the cytosol. aldehyde dehydrogenase, putative / antiquitin, putative (EC 1.2.1.3), no gene assigned.
- H2O + NAD + 3-Butyn-1-al <-> 2 H+ + NADH + 3-Butynoate in the cytosol. 3-Butyn-1-al:NAD+ oxidoreductase (EC 1.2.1.3), no gene assigned.
- H2O + NAD + 2-Oxopropanal -> Pyruvate + 2 H+ + NADH in the cytosol. ALDEHYDE DEHYDROGENASE (EC 1.2.1.3), no gene assigned.